Model Exported from COBRA Toolbox (hongzhonglu/yeast_GEM_multi_omics_analysis): Pentose and glucuronate interconversions
Organism: Saccharomyces cerevisiae S288C
6 reactions and 2 genes.

1. arabinose reductase
   H+ + L-arabinose + NADPH => L-arabinitol + NADP(+)  (cytoplasm)
   Genes: GRE3

2. L-arabinitol:NAD+ 4-oxidoreductase (L-xylulose-forming)
   L-arabinitol + NAD => H+ + NADH + L-xylulose  (cytoplasm)

3. Xylitol:NADP+ 4-oxidoreductase (L-xylulose-forming)
   H+ + NADPH + L-xylulose <=> NADP(+) + xylitol  (cytoplasm)

4. xylose reductase
   D-xylose + H+ + NADPH => NADP(+) + xylitol  (cytoplasm)
   Genes: GRE3

5. D-arabinitol:NAT 4-oxidoreductase
   NAD + D-arabinitol => D-xylulose + H+ + NADH  (cytoplasm)

6. xylulokinase
   ATP + D-xylulose => ADP + D-xylulose 5-phosphate + H+  (cytoplasm)
   Genes: XKS1

Genes: GRE3, XKS1